A KEGG organism pathway
Organism: Colobus angolensis palliatus (Angola colobus) (Eukaryotes > Animals > Mammals > Primates) (part 3 of 3)
Genes are placed on KEGG's reference pathway by orthology. The organism may not use every step.

[Further reactions]
* L-2-Aminoadipate <=> L-2-Aminoadipate 6-semialdehyde. L-2-Aminoadipate 6-semialdehyde + NAD+ + H2O <=> L-2-Aminoadipate + NADH + H+ (R03102, EC 1.2.1.31). Catalysed by aldehyde dehydrogenase family 7 member A1: ALDH7A1, 105519793.
* L-2-Aminoadipate <=> L-2-Aminoadipate 6-semialdehyde. L-2-Aminoadipate 6-semialdehyde + NADP+ + H2O <=> L-2-Aminoadipate + NADPH + H+ (R03103, EC 1.2.1.31). Catalysed by aldehyde dehydrogenase family 7 member A1: ALDH7A1, 105519793.
* Cephalosporin C <=> (7R)-7-(5-Carboxy-5-oxopentanoyl)aminocephalosporinate. Cephalosporin C + H2O + Oxygen <=> (7R)-7-(5-Carboxy-5-oxopentanoyl)aminocephalosporinate + Ammonia + Hydrogen peroxide (R07400, EC 1.4.3.3). Catalysed by D-amino-acid oxidase: DAO (105507440).
* S-Adenosyl-L-methionine <=> S-Adenosylmethioninamine. S-Adenosyl-L-methionine + H+ <=> S-Adenosylmethioninamine + CO2 (R00178, EC 4.1.1.50). Catalysed by S-adenosylmethionine decarboxylase: AMD1 (105519438).
* L-Arginine <=> Urea + L-Ornithine. L-Arginine + H2O <=> L-Ornithine + Urea (R00551, EC 3.5.3.1). Catalysed by arginase: ARG2 (105517252), ARG1 (105526228).
* L-Arginine <=> L-Citrulline. 2 L-Arginine + 4 Oxygen + 3 NADPH + 3 H+ <=> 2 Nitric oxide + 2 L-Citrulline + 3 NADP+ + 4 H2O (R00557, EC 1.14.13.39). Catalysed by nitric-oxide synthase, brain: NOS1 (105502297); nitric-oxide synthase, inducible: NOS2 (105520008); nitric-oxide synthase, endothelial: NOS3 (105511327).
* L-Arginine <=> Agmatine. L-Arginine <=> Agmatine + CO2 (R00566, EC 4.1.1.19). Catalysed by arginine decarboxylase: AZIN2 (105521254).
* Propanoyl-CoA <=> (S)-Methylmalonyl-CoA. ATP + Propanoyl-CoA + HCO3- <=> ADP + Orthophosphate + (S)-Methylmalonyl-CoA (R01859, EC 6.4.1.3). Catalysed by propionyl-CoA carboxylase alpha subunit: PCCA (105505869); propionyl-CoA carboxylase beta subunit: PCCB (105523361).
* Isocitrate <=> 2-Oxoglutarate. Isocitrate + NAD+ <=> 2-Oxoglutarate + CO2 + NADH + H+ (R00709, EC 1.1.1.41). Catalysed by isocitrate dehydrogenase (NAD+): IDH3A (105509251), IDH3B (105512763), IDH3G (105521625).
* Isocitrate <=> Oxalosuccinate. Isocitrate + NADP+ <=> Oxalosuccinate + NADPH + H+ (R01899, EC 1.1.1.42). Catalysed by isocitrate dehydrogenase: IDH2 (105516198), IDH1 (105517341), 105526800.
* Oxalosuccinate <=> 2-Oxoglutarate. Oxalosuccinate <=> 2-Oxoglutarate + CO2 (R00268, EC 1.1.1.42). Catalysed by isocitrate dehydrogenase: IDH2, IDH1, 105526800.
* (S)-Malate <=> Fumarate. (S)-Malate <=> Fumarate + H2O (R01082, EC 4.2.1.2). Catalysed by fumarate hydratase, class II: FH (105521482).
* D-Glucose 1-phosphate <=> alpha-D-Glucose 6-phosphate (R00959, EC 5.4.2.2). Catalysed by phosphoglucomutase: PGM1 (105510893), 105511727, 105511741; phosphoglucomutase / phosphopentomutase: PGM2 (105516793).
* alpha-D-Glucose 6-phosphate <=> beta-D-Glucose 6-phosphate (R02739, EC 5.3.1.9). Catalysed by glucose-6-phosphate isomerase: 105502640, GPI (105515666).
* beta-D-Glucose 6-phosphate <=> D-Glucono-1,5-lactone 6-phosphate. beta-D-Glucose 6-phosphate + NADP+ <=> D-Glucono-1,5-lactone 6-phosphate + NADPH + H+ (R02736, EC 1.1.1.363, 1.1.1.49). Catalysed by glucose-6-phosphate 1-dehydrogenase: G6PD (105521604); hexose-6-phosphate dehydrogenase: H6PD (105507327).
* D-Glucono-1,5-lactone 6-phosphate <=> 6-Phospho-D-gluconate. D-Glucono-1,5-lactone 6-phosphate + H2O <=> 6-Phospho-D-gluconate (R02035, EC 3.1.1.31). Catalysed by 6-phosphogluconolactonase: PGLS (105500400); hexose-6-phosphate dehydrogenase: H6PD.
* 6-Phospho-D-gluconate <=> D-Ribulose 5-phosphate. 6-Phospho-D-gluconate + NADP+ <=> D-Ribulose 5-phosphate + CO2 + NADPH + H+ (R01528, EC 1.1.1.44). Catalysed by 6-phosphogluconate dehydrogenase: PGD (105507340), 105516974.
* 6-Phospho-D-gluconate <=> D-Ribulose 5-phosphate. 6-Phospho-D-gluconate + NAD+ <=> D-Ribulose 5-phosphate + CO2 + NADH + H+ (R10221, EC 1.1.1.343). Catalysed by 6-phosphogluconate dehydrogenase: PGD, 105516974.
* beta-D-Glucose 6-phosphate <=> D-Glucono-1,5-lactone 6-phosphate. beta-D-Glucose 6-phosphate + NAD+ <=> D-Glucono-1,5-lactone 6-phosphate + NADH + H+ (R10907, EC 1.1.1.363). Catalysed by glucose-6-phosphate 1-dehydrogenase: G6PD.
* alpha-D-Glucose 6-phosphate <=> beta-D-Fructose 6-phosphate (R02740, EC 5.3.1.9). Catalysed by glucose-6-phosphate isomerase: 105502640, GPI.
* alpha-D-Glucose 6-phosphate <=> D-Fructose 6-phosphate (R13199, EC 5.3.1.9). Catalysed by glucose-6-phosphate isomerase: 105502640, GPI.
* D-Glucose 1-phosphate <=> D-Glucose 6-phosphate (R08639, EC 5.4.2.2). Catalysed by phosphoglucomutase: PGM1, 105511727, 105511741.
* D-Glucose 6-phosphate <=> D-Glucose. ATP + D-Glucose <=> ADP + D-Glucose 6-phosphate (R00299, EC 2.7.1.1, 2.7.1.2). Catalysed by hexokinase: HKDC1 (105501274), HK1 (105501286), HK2 (105514615), HK3 (105515118); glucokinase: GCK (105515056).
* D-Glucono-1,5-lactone <=> D-Gluconic acid. D-Glucono-1,5-lactone + H2O <=> D-Gluconic acid (R01519, EC 3.1.1.17). Catalysed by gluconolactonase: RGN (105509462).
* D-Gluconic acid <=> 6-Phospho-D-gluconate. ATP + D-Gluconic acid <=> ADP + 6-Phospho-D-gluconate (R01737, EC 2.7.1.12). Catalysed by gluconokinase: IDNK (105520321).
* D-Glucose 6-phosphate <=> D-Glucose. D-Glucose 6-phosphate + H2O <=> D-Glucose + Orthophosphate (R00303, EC 3.1.3.9). Catalysed by glucose-6-phosphatase: G6PC1 (105502979), G6PC3 (105510359), G6PC2 (105525061).
* D-Glucose 6-phosphate <=> D-Fructose 6-phosphate (R00771, EC 5.3.1.9). Catalysed by glucose-6-phosphate isomerase: 105502640, GPI.
* D-Glucose 6-phosphate <=> 1D-myo-Inositol 3-phosphate (R07324, EC 5.5.1.4). Catalysed by myo-inositol-1-phosphate synthase: ISYNA1 (105500344).
* 1D-myo-Inositol 3-phosphate <=> myo-Inositol. 1D-myo-Inositol 3-phosphate + H2O <=> myo-Inositol + Orthophosphate (R01187, EC 3.1.3.25). Catalysed by myo-inositol-1(or 4)-monophosphatase: IMPA2 (105507906), IMPA1 (105508277).
* Starch <=> D-Glucose 1-phosphate. Starch + Orthophosphate <=> Amylose + D-Glucose 1-phosphate (R02111, EC 2.4.1.1). Catalysed by glycogen phosphorylase: PYGM (105512199), PYGB (105519006), PYGL (105522382); glycogen debranching enzyme: AGL (105506923).
* Starch <=> Maltose + Dextrin. Starch <=> Dextrin + Maltose (R02112, EC 3.2.1.1). Catalysed by alpha-amylase: AMY2B (105506912).
* Maltodextrin <=> Maltose. Maltodextrin + H2O <=> Maltose (R11262, EC 3.2.1.1). Catalysed by alpha-amylase: AMY2B.
* alpha,alpha-Trehalose <=> D-Glucose. alpha,alpha-Trehalose + H2O <=> 2 D-Glucose (R00010, EC 3.2.1.28). Catalysed by alpha,alpha-trehalase: TREH (105501215).
* Succinate <=> Succinyl-CoA. GTP + Succinate + CoA <=> GDP + Orthophosphate + Succinyl-CoA (R00432, EC 6.2.1.4). Catalysed by succinyl-CoA synthetase alpha subunit: SUCLG1 (105527491); succinyl-CoA synthetase beta subunit: SUCLA2 (105510092), SUCLG2 (105515366).
* Succinate <=> Succinyl-CoA. ITP + Succinate + CoA <=> IDP + Orthophosphate + Succinyl-CoA (R00727, EC 6.2.1.4). Catalysed by succinyl-CoA synthetase alpha subunit: SUCLG1; succinyl-CoA synthetase beta subunit: SUCLA2, SUCLG2.
* Succinate <=> Fumarate. Quinone + Succinate <=> Hydroquinone + Fumarate (R02164, EC 1.3.5.1). Catalysed by succinate dehydrogenase (ubiquinone) flavoprotein subunit: 105519700; succinate dehydrogenase (ubiquinone) iron-sulfur subunit: SDHB (105506040); succinate dehydrogenase (ubiquinone) cytochrome b560 subunit: 105513932, SDHC (105522928), 105525991; succinate dehydrogenase (ubiquinone) membrane anchor subunit: SDHD (105501018), 105524170.
* L-Threonine <=> Glycine. L-Threonine <=> Glycine + Acetaldehyde (R00751, EC 4.1.2.48). Catalysed by threonine aldolase: 105505316.
* L-Threonine <=> 2-Oxobutanoate. L-Threonine <=> 2-Oxobutanoate + Ammonia (R00996, EC 4.3.1.19). Catalysed by L-serine/L-threonine ammonia-lyase: SDS, SDSL.
* Fe-coproporphyrin III <=> Coproporphyrin III. Fe-coproporphyrin III + 2 H+ <=> Coproporphyrin III + Fe2+ (R11329, EC 4.99.1.9). Catalysed by protoporphyrin/coproporphyrin ferrochelatase: FECH.
* Aminofructose 6-phosphate <=> Iminoerythrose 4-phosphate. Aminofructose 6-phosphate + D-Ribose 5-phosphate <=> Iminoerythrose 4-phosphate + Sedoheptulose 7-phosphate (R06590, EC 2.2.1.1). Catalysed by transketolase: TKT, TKTL1, TKTL2.
* Cadaverine <=> 5-Aminopentanal. Cadaverine + H2O + Oxygen <=> 5-Aminopentanal + Ammonia + Hydrogen peroxide (R06740, EC 1.4.3.21). Catalysed by primary-amine oxidase: 105502981, 105502982, AOC2.
* AMP <=> ADP. ADP + H2O <=> AMP + Orthophosphate (R00122, EC 3.6.1.5). Catalysed by apyrase: ENTPD3, ENTPD1, ENTPD8.
* AMP <=> ADP. ATP + AMP <=> 2 ADP (R00127, EC 2.7.4.3). Catalysed by adenylate kinase: AK8 (105503994), AK1 (105504066), AK4 (105510806), AK7 (105518485), AK5 (105519712), AK2 (105521256), 105522696; adenylate kinase: AK6 (105524164).
* AMP <=> IMP. AMP + H2O <=> IMP + Ammonia (R00181, EC 3.5.4.6). Catalysed by AMP deaminase: AMPD1 (105505315), AMPD3 (105515746), AMPD2 (105516064).
* IMP <=> 1-(5'-Phosphoribosyl)-5-formamido-4-imidazolecarboxamide. IMP + H2O <=> 1-(5'-Phosphoribosyl)-5-formamido-4-imidazolecarboxamide (R01127, EC 3.5.4.10). Catalysed by phosphoribosylaminoimidazolecarboxamide formyltransferase / IMP cyclohydrolase: ATIC (105504759).
* IMP <=> Xanthosine 5'-phosphate. IMP + NAD+ + H2O <=> Xanthosine 5'-phosphate + NADH + H+ (R01130, EC 1.1.1.205). Catalysed by IMP dehydrogenase: IMPDH2 (105509719), IMPDH1 (105509994), 105511972.
* Xanthosine 5'-phosphate <=> Xanthine. Xanthosine 5'-phosphate + Diphosphate <=> Xanthine + 5-Phospho-alpha-D-ribose 1-diphosphate (R02142, EC 2.4.2.8). Catalysed by hypoxanthine phosphoribosyltransferase: HPRT1 (105516497).
* Xanthosine 5'-phosphate <=> Xanthosine. Xanthosine 5'-phosphate + H2O <=> Xanthosine + Orthophosphate (R02719, EC 3.1.3.5). Catalysed by 5'-nucleotidase: NT5C (105512015), NT5C1B (105518294), NT5C1A (105521172), NT5C2 (105522765); 5'-nucleotidase: NT5E (105519945).
* Xanthosine <=> Xanthine. Xanthosine + Orthophosphate <=> Xanthine + alpha-D-Ribose 1-phosphate (R02297, EC 2.4.2.1). Catalysed by purine-nucleoside phosphorylase: PNP (105523148).
* AMP <=> ADP. Nucleoside triphosphate + AMP <=> NDP + ADP (R00333, EC 2.7.4.10). Catalysed by nucleoside-triphosphate--adenylate kinase: AK3 (105508464).
* L-Asparagine <=> L-Aspartate. L-Asparagine + H2O <=> L-Aspartate + Ammonia (R00485, EC 3.5.1.1). Catalysed by L-asparaginase / beta-aspartyl-peptidase: ASRGL1 (105512278).
* Sulfate <=> Adenylyl sulfate. ATP + Sulfate <=> Diphosphate + Adenylyl sulfate (R00529, EC 2.7.7.4). Catalysed by 3'-phosphoadenosine 5'-phosphosulfate synthase: PAPSS2 (105509514), PAPSS1 (105514392).
* L-Asparagine <=> L-Aspartate. ATP + L-Aspartate + L-Glutamine + H2O <=> AMP + Diphosphate + L-Asparagine + L-Glutamate (R00578, EC 6.3.5.4). Catalysed by asparagine synthase (glutamine-hydrolysing): ASNS (105512671).
* N-Acetylornithine <=> L-Ornithine. N-Acetylornithine + H2O <=> Acetate + L-Ornithine (R00669, EC 3.5.1.14). Catalysed by aminoacylase: ACY1 (105523844).
* (S)-Lactate <=> Pyruvate. (S)-Lactate + NAD+ <=> Pyruvate + NADH + H+ (R00703, EC 1.1.1.27). Catalysed by L-lactate dehydrogenase: 105501671, 105507160, LDHA (105508586), 105508587, LDHAL6A (105508588), LDHAL6B (105510609), LDHB (105521058), 105526359.
* Ethanol <=> Acetaldehyde. Ethanol + NADP+ <=> Acetaldehyde + NADPH + H+ (R00746, EC 1.1.1.2). Catalysed by alcohol dehydrogenase (NADP+): AKR1A1 (105514843).
* Ethanol <=> Acetaldehyde. Ethanol + NAD+ <=> Acetaldehyde + NADH + H+ (R00754, EC 1.1.1.1). Catalysed by S-(hydroxymethyl)glutathione dehydrogenase / alcohol dehydrogenase: ADH5 (105505237); alcohol dehydrogenase 1/7: 105505245, 105512658, 105512659, ADH7 (105512699).
* 5-Phosphoribosylamine <=> 5-Phospho-alpha-D-ribose 1-diphosphate. 5-Phosphoribosylamine + Diphosphate + L-Glutamate <=> L-Glutamine + 5-Phospho-alpha-D-ribose 1-diphosphate + H2O (R01072, EC 2.4.2.14). Catalysed by amidophosphoribosyltransferase: PPAT (105525557).
* L-Leucine <=> 4-Methyl-2-oxopentanoate. L-Leucine + 2-Oxoglutarate <=> 4-Methyl-2-oxopentanoate + L-Glutamate (R01090, EC 2.6.1.42). Catalysed by branched-chain amino acid aminotransferase: BCAT2, BCAT1.
* Butanoyl-CoA <=> Crotonoyl-CoA. Butanoyl-CoA + FAD <=> FADH2 + Crotonoyl-CoA (R01175, EC 1.3.3.6, 1.3.8.1, 1.3.8.7). Catalysed by acyl-CoA oxidase: ACOX3, ACOX1; butyryl-CoA dehydrogenase: ACADS (105516351); acyl-CoA dehydrogenase: ACADM (105508122); short-chain 2-methylacyl-CoA dehydrogenase: ACADSB (105503349).
* alpha-D-Glucose <=> beta-D-Glucose (R01602, EC 5.1.3.3). Catalysed by aldose 1-epimerase: GALM (105507456).
* beta-D-Glucose <=> beta-D-Glucose 6-phosphate. ATP + beta-D-Glucose <=> ADP + beta-D-Glucose 6-phosphate (R01600, EC 2.7.1.1, 2.7.1.2). Catalysed by hexokinase: HKDC1, HK1, HK2, HK3; glucokinase: GCK.
* beta-D-Glucose <=> beta-D-Glucose 6-phosphate. beta-D-Glucose + ADP <=> beta-D-Glucose 6-phosphate + AMP (R09086, EC 2.7.1.147). Catalysed by ADP-dependent glucokinase: ADPGK (105505191).
* alpha-D-Glucose <=> alpha-D-Glucose 6-phosphate. ATP + alpha-D-Glucose <=> ADP + alpha-D-Glucose 6-phosphate (R01786, EC 2.7.1.1, 2.7.1.2). Catalysed by hexokinase: HKDC1, HK1, HK2, HK3; glucokinase: GCK.
* (S)-3-Hydroxybutanoyl-CoA <=> Acetoacetyl-CoA. (S)-3-Hydroxybutanoyl-CoA + NAD+ <=> Acetoacetyl-CoA + NADH + H+ (R01975, EC 1.1.1.35). Catalysed by 3-hydroxyacyl-CoA dehydrogenase: HADH (105514396); enoyl-CoA hydratase / 3-hydroxyacyl-CoA dehydrogenase / 3,2-trans-enoyl-CoA isomerase: EHHADH (105514476).
* 2-Hexaprenyl-3-methyl-5-hydroxy-6-methoxy-1,4-benzoquinone <=> Ubiquinone-6. 2-Hexaprenyl-3-methyl-5-hydroxy-6-methoxy-1,4-benzoquinone + S-Adenosyl-L-methionine <=> Ubiquinone-6 + S-Adenosyl-L-homocysteine (R02175, EC 2.1.1.64). Catalysed by polyprenyldihydroxybenzoate methyltransferase / 3-demethylubiquinol 3-O-methyltransferase: COQ3.
* Bilirubin <=> Bilirubin beta-diglucuronide. 2 UDP-glucuronate + Bilirubin <=> 2 UDP + Bilirubin beta-diglucuronide (R02389, EC 2.4.1.17). Catalysed by glucuronosyltransferase: UGT2A3 (105500445), 105500776, 105500778, 105501230, 105501231, 105501232, 105501234, 105501235, UGT2A1 (105501239), 105501344, 105502936, 105505112, 105518889, 105527722.
* Bilirubin beta-diglucuronide <=> D-Urobilinogen. Bilirubin beta-diglucuronide + 2 H2O + 3 Reduced acceptor <=> D-Urobilinogen + 2 D-Glucuronate + 3 Acceptor (R04979, EC 3.2.1.31). Catalysed by beta-glucuronidase: 105518950.
* Bilirubin <=> Biliverdin. Bilirubin + NAD+ <=> Biliverdin + NADH + H+ (R02391, EC 1.3.1.24). Catalysed by biliverdin reductase: BLVRA (105523790); biliverdin reductase / flavin reductase: BLVRB (105519183).
* Bilirubin <=> Biliverdin. Bilirubin + NADP+ <=> Biliverdin + NADPH + H+ (R02393, EC 1.3.1.24). Catalysed by biliverdin reductase: BLVRA; biliverdin reductase / flavin reductase: BLVRB.
* Prunasin <=> Mandelonitrile. Prunasin + H2O <=> Mandelonitrile + D-Glucose (R02558, EC 3.2.1.21). Catalysed by beta-glucosidase: 105507235.
* Long-chain acyl-CoA <=> Long-chain fatty acid. Long-chain acyl-CoA + H2O <=> Long-chain fatty acid + CoA (R09450, EC 3.1.2.2). Catalysed by acyl-coenzyme A thioesterase 1/2/4: ACOT2 (105517184), ACOT4 (105517185); acyl-coenzyme A thioesterase THEM4: THEM4 (105508937); acyl-coenzyme A thioesterase 7: ACOT7 (105509161), 105516771; acyl-coenzyme A thioesterase THEM5: THEM5 (105508886).
* Long-chain acyl-CoA <=> Long-chain alcohol. Long-chain acyl-CoA + 2 NADPH + 2 H+ <=> Long-chain alcohol + 2 NADP+ + CoA (R10104, EC 1.2.1.84). Catalysed by alcohol-forming fatty acyl-CoA reductase: FAR2 (105506076), FAR1 (105520501).
* Prunasin <=> Amygdalin. Prunasin + D-Glucose <=> Amygdalin + H2O (R02985, EC 3.2.1.21). Catalysed by beta-glucosidase: 105507235.
* (S)-3-Hydroxybutanoyl-CoA <=> Crotonoyl-CoA. (S)-3-Hydroxybutanoyl-CoA <=> Crotonoyl-CoA + H2O (R03026, EC 4.2.1.17). Catalysed by enoyl-CoA hydratase: ECHS1 (105511805); enoyl-CoA hydratase / 3-hydroxyacyl-CoA dehydrogenase / 3,2-trans-enoyl-CoA isomerase: EHHADH; enoyl-CoA hydratase / long-chain 3-hydroxyacyl-CoA dehydrogenase: HADHA (105517670).
* (S)-2-Methylbutanoyl-CoA <=> 2-Methylbut-2-enoyl-CoA. (S)-2-Methylbutanoyl-CoA + Acceptor <=> 2-Methylbut-2-enoyl-CoA + Reduced acceptor (R03172, EC 1.3.8.1, 1.3.8.5, 1.3.8.7). Catalysed by butyryl-CoA dehydrogenase: ACADS; acyl-CoA dehydrogenase: ACADM; short-chain 2-methylacyl-CoA dehydrogenase: ACADSB.
* Links (S)-2-Methylbutanoyl-CoA and CoA. (S)-2-Methylbutanoyl-CoA + Enzyme N6-(dihydrolipoyl)lysine <=> CoA + [Dihydrolipoyllysine-residue (2-methylpropanoyl)transferase] S-(2-methylbutanoyl)dihydrolipoyllysine (R03174, EC 2.3.1.168). Catalysed by 2-oxoisovalerate dehydrogenase E2 component (dihydrolipoyl transacylase): DBT (105506893).
* Lathosterol <=> 5alpha-Cholest-8-en-3beta-ol (R03353, EC 5.3.3.5). Catalysed by cholestenol Delta-isomerase: EBP.
* Calcidiol <=> Vitamin D3. Calcidiol + [Oxidized NADPH---hemoprotein reductase] + H2O <=> Vitamin D3 + [Reduced NADPH---hemoprotein reductase] + Oxygen (R03611, EC 1.14.14.24). Catalysed by vitamin D 25-hydroxylase: CYP2R1 (105521908).
* 5-Phosphoribosylamine <=> 5'-Phosphoribosylglycinamide. ATP + 5-Phosphoribosylamine + Glycine <=> ADP + Orthophosphate + 5'-Phosphoribosylglycinamide (R04144, EC 6.3.4.13). Catalysed by phosphoribosylamine--glycine ligase / phosphoribosylglycinamide formyltransferase / phosphoribosylformylglycinamidine cyclo-ligase: GART (105517524).
* 5'-Phosphoribosylglycinamide <=> 5'-Phosphoribosyl-N-formylglycinamide. 10-Formyltetrahydrofolate + 5'-Phosphoribosylglycinamide <=> Tetrahydrofolate + 5'-Phosphoribosyl-N-formylglycinamide (R04325, EC 2.1.2.2). Catalysed by phosphoribosylamine--glycine ligase / phosphoribosylglycinamide formyltransferase / phosphoribosylformylglycinamidine cyclo-ligase: GART.
* 5'-Phosphoribosyl-N-formylglycinamide <=> 2-(Formamido)-N1-(5'-phosphoribosyl)acetamidine. ATP + 5'-Phosphoribosyl-N-formylglycinamide + L-Glutamine + H2O <=> ADP + Orthophosphate + 2-(Formamido)-N1-(5'-phosphoribosyl)acetamidine + L-Glutamate (R04463, EC 6.3.5.3). Catalysed by phosphoribosylformylglycinamidine synthase: PFAS (105523647).
* 2-(Formamido)-N1-(5'-phosphoribosyl)acetamidine <=> Aminoimidazole ribotide. ATP + 2-(Formamido)-N1-(5'-phosphoribosyl)acetamidine <=> ADP + Orthophosphate + Aminoimidazole ribotide (R04208, EC 6.3.3.1). Catalysed by phosphoribosylamine--glycine ligase / phosphoribosylglycinamide formyltransferase / phosphoribosylformylglycinamidine cyclo-ligase: GART.
* 1-(5-Phospho-D-ribosyl)-5-amino-4-imidazolecarboxylate <=> Aminoimidazole ribotide. 1-(5-Phospho-D-ribosyl)-5-amino-4-imidazolecarboxylate <=> Aminoimidazole ribotide + CO2 (R04209, EC 4.1.1.21). Catalysed by phosphoribosylaminoimidazole carboxylase / phosphoribosylaminoimidazole-succinocarboxamide synthase: 105507807, PAICS (105525579).
* 1-(5-Phospho-D-ribosyl)-5-amino-4-imidazolecarboxylate <=> 1-(5'-Phosphoribosyl)-5-amino-4-(N-succinocarboxamide)-imidazole. ATP + 1-(5-Phospho-D-ribosyl)-5-amino-4-imidazolecarboxylate + L-Aspartate <=> ADP + Orthophosphate + 1-(5'-Phosphoribosyl)-5-amino-4-(N-succinocarboxamide)-imidazole (R04591, EC 6.3.2.6). Catalysed by phosphoribosylaminoimidazole carboxylase / phosphoribosylaminoimidazole-succinocarboxamide synthase: 105507807, PAICS.
* 1-(5'-Phosphoribosyl)-5-amino-4-(N-succinocarboxamide)-imidazole <=> 1-(5'-Phosphoribosyl)-5-amino-4-imidazolecarboxamide. 1-(5'-Phosphoribosyl)-5-amino-4-(N-succinocarboxamide)-imidazole <=> Fumarate + 1-(5'-Phosphoribosyl)-5-amino-4-imidazolecarboxamide (R04559, EC 4.3.2.2). Catalysed by adenylosuccinate lyase: ADSL (105527744).
* 1-(5'-Phosphoribosyl)-5-amino-4-imidazolecarboxamide <=> 1-(5'-Phosphoribosyl)-5-formamido-4-imidazolecarboxamide. 10-Formyltetrahydrofolate + 1-(5'-Phosphoribosyl)-5-amino-4-imidazolecarboxamide <=> Tetrahydrofolate + 1-(5'-Phosphoribosyl)-5-formamido-4-imidazolecarboxamide (R04560, EC 2.1.2.3). Catalysed by phosphoribosylaminoimidazolecarboxamide formyltransferase / IMP cyclohydrolase: ATIC.
* (2S,3S)-3-Hydroxy-2-methylbutanoyl-CoA <=> 2-Methylacetoacetyl-CoA. (2S,3S)-3-Hydroxy-2-methylbutanoyl-CoA + NAD+ <=> 2-Methylacetoacetyl-CoA + NADH + H+ (R04203, EC 1.1.1.178, 1.1.1.35). Catalysed by 3-hydroxyacyl-CoA dehydrogenase: HADH; enoyl-CoA hydratase / 3-hydroxyacyl-CoA dehydrogenase / 3,2-trans-enoyl-CoA isomerase: EHHADH; 3-hydroxyacyl-CoA dehydrogenase / 3-hydroxy-2-methylbutyryl-CoA dehydrogenase: HSD17B10 (105514907).
* (2S,3S)-3-Hydroxy-2-methylbutanoyl-CoA <=> 2-Methylbut-2-enoyl-CoA. (2S,3S)-3-Hydroxy-2-methylbutanoyl-CoA <=> 2-Methylbut-2-enoyl-CoA + H2O (R04204, EC 4.2.1.17). Catalysed by enoyl-CoA hydratase: ECHS1; enoyl-CoA hydratase / 3-hydroxyacyl-CoA dehydrogenase / 3,2-trans-enoyl-CoA isomerase: EHHADH; enoyl-CoA hydratase / long-chain 3-hydroxyacyl-CoA dehydrogenase: HADHA.
* Lathosterol <=> 7-Dehydrocholesterol. Lathosterol + 2 Ferrocytochrome b5 + Oxygen + 2 H+ <=> 7-Dehydrocholesterol + 2 Ferricytochrome b5 + 2 H2O (R07215, EC 1.14.19.20). Catalysed by Delta7-sterol 5-desaturase: SC5D.
* 1,7-Dimethylxanthine <=> Caffeine. Caffeine + NADPH + Oxygen + H+ <=> 1,7-Dimethylxanthine + NADP+ + Formaldehyde + H2O (R07939, EC 1.14.14.1). Catalysed by cytochrome P450 family 1 subfamily A2: 105505164.
* 1,7-Dimethylxanthine <=> 5-Acetylamino-6-formylamino-3-methyluracil (R07940, EC 2.3.1.5). Catalysed by arylamine N-acetyltransferase: NAT1 (105506650), NAT2 (105506651).
* 1,7-Dimethylxanthine <=> 1,7-Dimethyluric acid. 1,7-Dimethylxanthine + Oxygen + H2O <=> 1,7-Dimethyluric acid + Hydrogen peroxide (R07977, EC 1.17.3.2). Catalysed by xanthine dehydrogenase/oxidase: XDH (105525039).
* alpha-D-Glucose <=> alpha-D-Glucose 6-phosphate. alpha-D-Glucose + ADP <=> alpha-D-Glucose 6-phosphate + AMP (R09085, EC 2.7.1.147). Catalysed by ADP-dependent glucokinase: ADPGK.
* Very-long-chain (3R)-3-hydroxyacyl-CoA <=> Very-long-chain 3-oxoacyl-CoA. Very-long-chain (3R)-3-hydroxyacyl-CoA + NADP+ <=> Very-long-chain 3-oxoacyl-CoA + NADPH + H+ (R10826, EC 1.1.1.330). Catalysed by 17beta-estradiol 17-dehydrogenase / very-long-chain 3-oxoacyl-CoA reductase: HSD17B12 (105527081).
* Very-long-chain (3R)-3-hydroxyacyl-CoA <=> Very-long-chain trans-2,3-dehydroacyl-CoA. Very-long-chain (3R)-3-hydroxyacyl-CoA <=> Very-long-chain trans-2,3-dehydroacyl-CoA + H2O (R10827, EC 4.2.1.134). Catalysed by very-long-chain (3R)-3-hydroxyacyl-CoA dehydratase: HACD4 (105503453), HACD3 (105510541), HACD2 (105518040).
* Very-long-chain trans-2,3-dehydroacyl-CoA <=> Very-long-chain acyl-CoA. Very-long-chain acyl-CoA + NADP+ <=> Very-long-chain trans-2,3-dehydroacyl-CoA + NADPH + H+ (R10828, EC 1.3.1.93). Catalysed by very-long-chain enoyl-CoA reductase: TECR (105519751).
* UDP-glucose <=> D-Glucose 1-phosphate. UDP-glucose + H2O <=> UMP + D-Glucose 1-phosphate (R00287, EC 3.6.1.9). Catalysed by ectonucleotide pyrophosphatase/phosphodiesterase family member 1/3: ENPP3 (105526226), ENPP1 (105526252).
* UDP-glucose <=> D-Glucose 1-phosphate. UTP + D-Glucose 1-phosphate <=> Diphosphate + UDP-glucose (R00289, EC 2.7.7.9). Catalysed by UTP--glucose-1-phosphate uridylyltransferase: UGP2 (105513655).
* UDP-glucose <=> Amylose. UDP-glucose + Amylose <=> UDP + Amylose (R00292, EC 2.4.1.11). Catalysed by glycogen synthase: GYS1 (105514878), GYS2 (105521051); glycogenin: GYG2 (105506212), GYG1 (105523883).
* D-Fructose <=> D-Fructose 6-phosphate. ATP + D-Fructose <=> ADP + D-Fructose 6-phosphate (R00760, EC 2.7.1.1). Catalysed by hexokinase: HKDC1, HK1, HK2, HK3.
* Sucrose <=> D-Fructose. Sucrose + H2O <=> D-Fructose + D-Glucose (R00801, EC 3.2.1.10, 3.2.1.20, 3.2.1.48). Catalysed by sucrase-isomaltase: SI (105513688); maltase-glucoamylase: MGAM (105511204), MGAM2 (105511205); lysosomal alpha-glucosidase: GAA (105523338); neutral alpha-glucosidase C: GANC (105511065).
* (S)-3-Methyl-2-oxopentanoic acid + Enzyme N6-(lipoyl)lysine <=> [Dihydrolipoyllysine-residue (2-methylpropanoyl)transferase] S-(2-methylbutanoyl)dihydrolipoyllysine + CO2 (R04225, EC 1.2.4.4). Catalysed by 2-oxoisovalerate dehydrogenase E1 component subunit alpha: BCKDHA (105507832); 2-oxoisovalerate dehydrogenase E1 component subunit beta: BCKDHB (105517660).
* Episterol + 2 Ferrocytochrome b5 + Oxygen + 2 H+ <=> 5,7,24(28)-Ergostatrienol + 2 Ferricytochrome b5 + 2 H2O (R07505). Catalysed by Delta7-sterol 5-desaturase: SC5D.
* Enzyme N6-(dihydrolipoyl)lysine + NAD+ <=> Enzyme N6-(lipoyl)lysine + NADH + H+ (R07618, EC 1.8.1.4). Catalysed by dihydrolipoyl dehydrogenase: DLD.

[Other genes on the map]
* PDHX (105510792): dihydrolipoamide dehydrogenase-binding protein of pyruvate dehydrogenase complex [K13997]
* BPNT2 (105508667): inositol monophosphatase 3 [K15759; EC 3.1.3.7]

This pathway is Biosynthesis of secondary metabolites - Colobus angolensis palliatus (Angola colobus).
KEGG pathway cang01110

[Modules complete in this genome]
* C10-C20 isoprenoid biosynthesis, non-plant eukaryotes (M00367)
* C5 isoprenoid biosynthesis, mevalonate pathway (M00095)
* Heme biosynthesis, animals and fungi, glycine => heme (M00868)
